SRR9220106.asm1 (Gibbons-Lab/2021_microbiome_course_data): Glycolysis / Gluconeogenesis
Organism: an organism or community that the file does not name
32 reactions and 62 genes.
The model file names no subsystems; reactions are grouped by the subsystem or pathway that their identifiers have in BiGG, VMH, KEGG or MetaCyc, so a group may be only a fragment of its pathway.

reaction | equation | compartment | EC | gene rule | PMID
6PHBG: 6-phospho-beta-glucosidase | H2O + Salicin 6-phosphate <-> 2-(Hydroxymethyl)phenol + D-Glucose 6-phosphate | cytosol | 3.2.1.86 | k141_234_381 | -
G6PP: Glucose-6-phosphate phosphatase | D-Glucose 6-phosphate + H2O -> D-Glucose + Phosphate | cytosol | 3.1.3.58, 3.1.3.9 | k141_180_23 or k141_590_602 or k141_590_767 | -
GalMr_2 | Alpha D-glucose <-> D-Glucose | cytosol | - | - | -
HEX1: Hexokinase (D-glucose:ATP) | ATP + D-Glucose -> ADP + D-Glucose 6-phosphate + H+ | cytosol | 2.7.1.1, 2.7.1.2 | k141_141_77 or k141_234_57 or k141_590_683 | -
PGI: Glucose-6-phosphate isomerase | D-Glucose 6-phosphate <-> D-Fructose 6-phosphate | cytosol | 5.3.1.9 | k141_217_280 | -
F6PA: Fructose 6-phosphate aldolase | D-Fructose 6-phosphate <-> Dihydroxyacetone + Glyceraldehyde 3-phosphate | cytosol | 4.1.2 | k141_590_770 or k141_94_24 | -
FBA: Fructose-bisphosphate aldolase | D-Fructose 1,6-bisphosphate <-> Dihydroxyacetone phosphate + Glyceraldehyde 3-phosphate | cytosol | 4.1.2.13 | k141_234_135 or k141_234_19 or k141_234_358 or k141_515_2 or k141_590_413 or k141_590_414 or k141_590_70 | -
TPI: Triose-phosphate isomerase | Dihydroxyacetone phosphate <-> Glyceraldehyde 3-phosphate | cytosol | 5.3.1.1 | k141_234_357 or k141_599_69 | -
GAPD: Glyceraldehyde-3-phosphate dehydrogenase | Glyceraldehyde 3-phosphate + Nicotinamide adenine dinucleotide + Phosphate <-> 3-Phospho-D-glyceroyl phosphate + H+ + Nicotinamide adenine dinucleotide - reduced | cytosol | 1.2.1.12, 1.2.1.59 | k141_234_356 or k141_27_169 or k141_590_76 | -
GAPDi_nadp: Glyceraldehyde-3-phosphate dehydrogenase (NAD(P)+) (phosphorylating) | 3-Phospho-D-glyceroyl phosphate + H+ + Nicotinamide adenine dinucleotide phosphate - reduced -> Glyceraldehyde 3-phosphate + Nicotinamide adenine dinucleotide phosphate + Phosphate | cytosol | 1.2.1.13, 1.2.1.59 | k141_234_356 or k141_27_169 | -
GD3P2 | Glyceraldehyde 3-phosphate + H2O + Nicotinamide adenine dinucleotide phosphate -> 3-Phospho-D-glycerate + 2 H+ + Nicotinamide adenine dinucleotide phosphate - reduced | cytosol | - | k141_715_4 | -
PGK: Phosphoglycerate kinase | 3-Phospho-D-glycerate + ATP <-> 3-Phospho-D-glyceroyl phosphate + ADP | cytosol | 2.7.2.3 | k141_234_357 | -
PGM: Phosphoglycerate mutase | D-Glycerate 2-phosphate <-> 3-Phospho-D-glycerate | cytosol | 5.4.2.1, 5.4.2.11, 5.4.2.12 | k141_183_193 or k141_493_59 or k141_590_697 | -
G6PI3: Glucose 6 phosphate isomerase | Beta D glucose 6 phosphate <-> D-Fructose 6-phosphate | cytosol | 5.3.1.9 | k141_217_280 | -
PFK: Phosphofructokinase | ATP + D-Fructose 6-phosphate -> ADP + D-Fructose 1,6-bisphosphate + H+ | cytosol | 2.7.1.11 | k141_590_18 or k141_599_66 or (k141_590_18 and k141_599_66) | -
FBP: Fructose-bisphosphatase | D-Fructose 1,6-bisphosphate + H2O -> D-Fructose 6-phosphate + Phosphate | cytosol | 3.1.3.11 | k141_217_52 or k141_217_67 or k141_234_348 or k141_493_142 or k141_527_165 or k141_599_75 | -
PGI1c: Glucose-6-phosphateisomerase,glycosome | Alpha-D-glucose 6 phosphate <-> D-Fructose 6-phosphate | cytosol | - | k141_217_280 | -
ALCD2y: Alcohol dehydrogenase (ethanol, NADP) | Ethanol + Nicotinamide adenine dinucleotide phosphate <-> Acetaldehyde + H+ + Nicotinamide adenine dinucleotide phosphate - reduced | cytosol | 1.1.1.1, 1.1.1.184, 1.1.1.2, 1.1.1.21, 1.1.1.71 | k141_234_254 or k141_441_86 or k141_497_76 or k141_91_16 | -
ENO: Enolase | D-Glycerate 2-phosphate <-> H2O + Phosphoenolpyruvate | cytosol | 4.2.1.11 | k141_477_43 | -
PYK: Pyruvate kinase | ADP + H+ + Phosphoenolpyruvate -> ATP + Pyruvate | cytosol | 2.7.1.40 | k141_141_101 or k141_395_32 or k141_590_152 | -
LDH_L: L-lactate dehydrogenase | L-Lactate + Nicotinamide adenine dinucleotide <-> H+ + Nicotinamide adenine dinucleotide - reduced + Pyruvate | cytosol | 1.1.1.27 | k141_234_43 or k141_493_52 | -
PDH: Pyruvate dehydrogenase | Coenzyme A + Nicotinamide adenine dinucleotide + Pyruvate -> Acetyl-CoA + CO2 + Nicotinamide adenine dinucleotide - reduced | cytosol | 1.2.1.51, 1.2.4.1, 1.8.1.4, 2.3.1.12 | k141_183_77 or (k141_183_77 and k141_183_78) or (k141_183_78 and k141_441_62) or (k141_183_79 and k141_527_23) or (k141_183_77 and k141_183_78 and k141_183_79) or (k141_183_79 and k141_441_62 and k141_527_23) | -
POR_syn: Pyruvate-ferredoxin oxidoreductase | Coenzyme A + 2 Oxidized ferredoxin + Pyruvate -> Acetyl-CoA + CO2 + 2 Reduced ferredoxin + H+ | cytosol | 1.2.7.1, 1.2.7.11 | k141_27_136 | -
PPS: Phosphoenolpyruvate synthase | ATP + H2O + Pyruvate -> AMP + 2 H+ + Phosphoenolpyruvate + Phosphate | cytosol | 2.7.9.2 | k141_395_5 | -
G1PP: Glucose-1-phosphatase | D-Glucose 1-phosphate + H2O -> D-Glucose + Phosphate | cytosol | 3.1.3.10 | k141_493_142 or k141_590_602 or k141_599_32 | -
G1PPpp: Glucose-1-phosphatase | D-Glucose 1-phosphate + H2O -> D-Glucose + Phosphate | periplasm | 3.1.3.10 | k141_441_136 or k141_528_20 | -
GCCc: Glycine-cleavage complex | Dihydrolipolprotein H2S2X + Nicotinamide adenine dinucleotide -> H+ + Lipoylprotein S2X + Nicotinamide adenine dinucleotide - reduced | cytosol | 1.8.1.4 | k141_183_77 or k141_441_62 or (k141_183_77 and k141_94_7) or (k141_183_77 and k141_234_378 and k141_234_379) | -
GLGC: Glucose-1-phosphate adenylyltransferase | ATP + D-Glucose 1-phosphate + H+ -> ADPglucose + Diphosphate | cytosol | 2.7.7.27 | k141_247_89 or k141_27_18 | -
GLUKA_1: Glucokinase/hexokinase (glc-A) | ATP + Alpha D-glucose -> ADP + Alpha-D-glucose 6 phosphate + H+ | cytosol | - | k141_141_77 | -
PEPCK_re: Phosphoenolpyruvate carboxykinase (GTP) | GTP + Oxaloacetate -> CO2 + GDP + Phosphoenolpyruvate | cytosol | 4.1.1.32 | k141_247_120 | -
GLBRAN2: 1,4-alpha-glucan branching enzyme (glycogen -> bglycogen) | Glycogen C6H10O5 -> Branching glycogen | cytosol | 2.4.1.18 | k141_247_87 | -
GLDBRAN2: Glycogen debranching enzyme (bglycogen -> glycogen) | Branching glycogen -> Glycogen C6H10O5 | cytosol | 2.4.1.18 | k141_247_88 | -

Genes: k141_234_381, k141_234_254, k141_441_86, k141_497_76, k141_91_16, k141_477_43, k141_590_770, k141_94_24, k141_234_135, k141_234_19, k141_234_358, k141_515_2, k141_590_413, k141_590_414, k141_590_70, k141_217_52, k141_217_67, k141_234_348, k141_493_142, k141_527_165, k141_599_75, k141_590_602, k141_599_32, k141_441_136, k141_528_20, k141_217_280, k141_180_23, k141_590_767, k141_234_356, k141_27_169, k141_590_76, k141_183_77, k141_441_62, k141_94_7, k141_234_378, k141_234_379, k141_715_4, k141_247_87, k141_247_88, k141_247_89, k141_27_18, k141_141_77, k141_234_57, k141_590_683, k141_234_43, k141_493_52, k141_183_78, k141_183_79, k141_527_23, k141_247_120, k141_590_18, k141_599_66, k141_234_357, k141_183_193, k141_493_59, k141_590_697, k141_27_136, k141_395_5, k141_141_101, k141_395_32, k141_590_152, k141_599_69